One subsystem of 262727.7 (emmamglass/PATHGENN), a genome-scale metabolic model of Haemophilus influenzae R2846: 9 reactions and 10 genes.
The model file names no subsystems; reactions are grouped by the subsystem or pathway that their identifiers have in BiGG, VMH, KEGG or MetaCyc, so a group may be only a fragment of its pathway.
The model names genes by KEGG entries, such as dau:Daud_2046. These are probably homologs, not this organism's own genes.

reaction | equation | compartment | EC | gene rule | PMID
5'-deoxy-5-fluorocytidine aminohydrolase | 5'-Deoxy-5-fluorocytidine + H2O + H+ <=> Doxifluridine + NH3 | cytosol | 3.5.4.5 | dau:Daud_2046 or hit:NTHI1816 | -
5-fluorouridine:phosphate alpha-D-ribosyltransferase | Ribose 1-phosphate + 5-FU => 5-Fluorouridine + Phosphate | cytosol | 2.4.2.3 | hie:R2846_0300 | -
ATP:5-fluorouridine 5'-phosphotransferase | ATP + 5-Fluorouridine <=> 5-Fluorouridine monophosphate + ADP + H+ | cytosol | 2.7.1.48 | hin:HI0132 or abat:CFX1CAM_0174 | -
6-Methylthiopurine 5'-Monophosphate Ribonucleotide:Diphosphate Phospho-D-Ribosyltransferase | 6-Methylmercaptopurine + PRPP <=> 6-Methylthioinosine-5'-monophosphate + PPi + H+ | cytosol | 2.4.2.8 | hie:R2846_1189 | -
6-Thioinosine 5'-Monophosphate:Diphosphate Phospho-D-Ribosyltransferase | Mercaptopurine + PRPP <=> 6-Thioinosine 5'-monophosphate + PPi + H+ | cytosol | 2.4.2.8 | hie:R2846_1189 | -
6-thioinosine 5'-monophosphate:NAD+ oxidoreductase | NAD + 6-Thioinosine 5'-monophosphate + H2O <=> 6-Thioxanthine 5'-monophosphate + NADH + H+ | cytosol | 1.1.1.205 | hip:CGSHiEE_01970 or cbla:CBLAS_0458 | -
6-Thioxanthine 5'-Monophosphate:L-Glutamine Amido-Ligase (Amp-Forming) | H2O + ATP + L-Glutamine + 6-Thioxanthine 5'-monophosphate <=> 6-Thioguanosine monophosphate + PPi + AMP + L-Glutamate + 3 H+ | cytosol | 6.3.5.2 | hie:R2846_0378 | -
6-Thioguanosine Monophosphate:Diphosphate Phospho-D-Ribosyltransferase | Thioguanine + PRPP <=> 6-Thioguanosine monophosphate + PPi + H+ | cytosol | 2.4.2.8 | hie:R2846_1189 | -
ATP:5-fluorodeoxyuridine 5'-phosphotransferase | Floxuridine + ATP <=> 5-Fluorodeoxyuridine monophosphate + ADP + H+ | cytosol | 2.7.1.21 | hip:CGSHiEE_00345 | -

Genes: hip:CGSHiEE_01970, cbla:CBLAS_0458, dau:Daud_2046, hit:NTHI1816, hie:R2846_0300, hie:R2846_1189, hip:CGSHiEE_00345, hie:R2846_0378, hin:HI0132, abat:CFX1CAM_0174

Subsystem: Drug metabolism - other enzymes